Cardiolipin Biosynthesis CL(22:5(7Z,10Z,13Z,16Z,19Z)/20:2(11Z,14Z)/22:5(7Z,10Z,13Z,16Z,19Z)/16:1(9Z)) (SMP0330867)

Organism: Mus musculus
Category: Metabolite Pathway / Metabolic

Summary
Cardiolipin (CL) is an important component of the inner mitochondrial membrane where it constitutes about 20% of the total lipid composition. It is essential for the optimal function of numerous enzymes that are involved in mitochondrial energy metabolism (Wikipedia). Cardiolipin biosynthesis occurs mainly in the mitochondria, but there also exists an alternative synthesis route for CDP-diacylglycerol that takes place in the endoplasmic reticulum. This second route may supplement this pathway. All membrane-localized enzymes are coloured dark green in the image. First, dihydroxyacetone phosphate (or glycerone phosphate) from glycolysis is used by the cytosolic enzyme glycerol-3-phosphate dehydrogenase [NAD(+)] to synthesize sn-glycerol 3-phosphate. Second, the mitochondrial outer membrane enzyme glycerol-3-phosphate acyltransferase esterifies an acyl-group to the sn-1 position of sn-glycerol 3-phosphate to form 1-acyl-sn-glycerol 3-phosphate (lysophosphatidic acid or LPA). Third, the enzyme 1-acyl-sn-glycerol-3-phosphate acyltransferase converts LPA into phosphatidic acid (PA or 1,2-diacyl-sn-glycerol 3-phosphate) by esterifying an acyl-group to the sn-2 position of the glycerol backbone. PA is then transferred to the inner mitochondrial membrane to continue cardiolipin synthesis. Fourth, magnesium-dependent phosphatidate cytidylyltransferase catalyzes the conversion of PA into CDP-diacylglycerol. Fifth, CDP-diacylglycerol--glycerol-3-phosphate 3-phosphatidyltransferase synthesizes phosphatidylglycerophosphate (PGP). Sixth, phosphatidylglycerophosphatase and protein-tyrosine phosphatase dephosphorylates PGP to form phosphatidylglycerol (PG). Last, cardiolipin synthase catalyzes the synthesis of cardiolipin by transferring a phosphatidyl group from a second CDP-diacylglycerol to PG. It requires a divalent metal cation cofactor.

References
PMID 3027100, PMID 3755721, PMID 3015943, PMID 1721057, PMID 16682971, PMID 16141072